Ubiquinone and other terpenoid-quinone biosynthesis in Staphylococcus aureus A10102
Subsystem of AGORA2 Staphylococcus aureus A10102, a genome-scale metabolic model of Staphylococcus aureus A10102, version 2.01. It holds 24 reactions and 12 genes.

reaction | equation | compartment | EC | gene rule | PMID
HBZOPT: Hydroxybenzoate octaprenyltransferase | 4-hydroxybenzoate + all-trans-Octaprenyl diphosphate → 3-Octaprenyl-4-hydroxybenzoate + Diphosphate | cytosol | 2.5.1.39 | - | -
OPHBDC: Octaprenyl-hydroxybenzoate decarboxylase | 3-Octaprenyl-4-hydroxybenzoate + H+ → 2-Octaprenylphenol + CO2 | cytosol | 4.1.1.- | - | -
OPHHX3: 2-Octaprenylphenol hydroxylase (anaerobic) | 2-Octaprenylphenol + 2 ATP + 3 H2O + NAD+ → 2-Octaprenyl-6-hydroxyphenol + 2 ADP + 3 H+ + NADH + 2 phosphate | cytosol | - | - | -
OHPHM: 2-octaprenyl-6-hydroxyphenol methylase | 2-Octaprenyl-6-hydroxyphenol + S-Adenosyl-L-methionine → 2-Octaprenyl-6-methoxyphenol + S-Adenosyl-L-homocysteine + H+ | cytosol | 2.1.1.222, 2.1.1.64 | - | -
OMPHHX3: 2-octaprenyl-6-methoxyphenol hydroxylase (anaerobic) | 2-Octaprenyl-6-methoxyphenol + 2 ATP + 3 H2O + NAD+ → 2-Octaprenyl-6-methoxy-1,4-benzoquinol + 2 ADP + 3 H+ + NADH + 2 phosphate | cytosol | 1.14.13.- | - | -
OMBZLM: 2-Octaprenyl-6-methoxy-benzoquinol methylase | 2-Octaprenyl-6-methoxy-1,4-benzoquinol + S-Adenosyl-L-methionine → 2-Octaprenyl-3-methyl-6-methoxy- 1,4-benzoquinol + S-Adenosyl-L-homocysteine + H+ | cytosol | 2.1.1.201 | - | -
OMMBLHX3: 2-Octaprenyl-3-methyl-6-methoxy-1,4-benzoquinol hydroxylase (anaerobic) | 2-Octaprenyl-3-methyl-6-methoxy- 1,4-benzoquinol + 2 ATP + 3 H2O + NAD+ → 2-Octaprenyl-3-methyl-5-hydroxy-6-methoxy-1,4-benzoquinol + 2 ADP + 3 H+ + NADH + 2 phosphate | cytosol | 1.14.13.- | - | -
DMQMT: 3-Dimethylubiquinonol 3-methyltransferase | 2-Octaprenyl-3-methyl-5-hydroxy-6-methoxy-1,4-benzoquinol + S-Adenosyl-L-methionine → S-Adenosyl-L-homocysteine + H+ + Ubiquinol-8 | cytosol | 2.1.1.64 | - | -
AMMQT72: S-adenosylmethione,2-demthylmenaquinone methyltransferase (menaquinone 7) | S-Adenosyl-L-homocysteine + Menaquinol 7 + NADP+ → 2-Demethylmenaquinone 7 + S-Adenosyl-L-methionine + NADPH | cytosol | - | - | -
DHNAOT7: 1,4-dihydroxy-2-naphthoate polyprenyltransferase | 2-Demethylmenaquinone 7 + CO2 + NADH + Diphosphate → 1,4-Dihydroxy-2-naphthoate + all-trans-Heptaprenyl diphosphate + NAD+ | cytosol | 2.5.1.74 | - | -
DHNAOT: 1,4-dihydroxy-2-naphthoate octaprenyltransferase | 1,4-Dihydroxy-2-naphthoate + all-trans-Octaprenyl diphosphate → 2-Demethylmenaquinone 8 + CO2 + H+ + Diphosphate | cytosol | - | 553601.3.892.peg | -
AMMQT8r: S-adenosylmethione:2-demthylmenaquinone methyltransferase (menaquinone 8) | 2-Demethylmenaquinone 8 + S-Adenosyl-L-methionine ⇌ S-Adenosyl-L-homocysteine + H+ + Menaquinone 8 | cytosol | - | 553601.3.132.peg or 553601.3.1526.peg | -
DHNAOT4: 1,4-dihydroxy-2-naphthoate octaprenyltransferase | 1,4-Dihydroxy-2-naphthoate + H+ + all-trans-Octaprenyl diphosphate → 2-Demethylmenaquinol 8 + CO2 + Diphosphate | cytosol | 2.5.1.74 | - | -
AMMQLT8: S-adenosylmethione:2-demthylmenaquinole methyltransferase (menaquinone 8) | 2-Demethylmenaquinol 8 + S-Adenosyl-L-methionine → S-Adenosyl-L-homocysteine + H+ + Menaquinol 8 | cytosol | 2.1.1.163 | - | -
2S6HCC: 2 succinyl 6 hydroxy 2 4 cyclohexadiene 1 carboxylate synthase | 2-Oxoglutarate + H+ + Isochorismate ⇌ 2-Succinyl-6-hydroxy-2,4-cyclohexadiene-1-carboxylate + CO2 + Pyruvate | cytosol | 4.2.99.20, 2.2.1.9 | - | -
SUCBZS: O-succinylbenzoate-CoA synthase | 2-Succinyl-6-hydroxy-2,4-cyclohexadiene-1-carboxylate → H2O + o-Succinylbenzoate | cytosol | 4.2.1.- | 553601.3.1967.peg | -
SUCBZL: o-succinylbenzoate-CoA ligase | ATP + CoA + o-Succinylbenzoate → AMP + Diphosphate + O-Succinylbenzoyl-CoA | cytosol | 6.2.1.26 | 553601.3.1968.peg | -
DHNAS: 1,4-dihydroxy-2-naphthoyl-CoA synthase | H+ + O-Succinylbenzoyl-CoA → 1,4-Dihydroxy-2-naphthoyl-CoA + H2O | cytosol | - | SAQG_RS09885 | -
NCOAH: 1,4-dihydroxy-2-naphthoyl-CoA hydrolase | 1,4-Dihydroxy-2-naphthoyl-CoA + H2O → CoA + 1,4-Dihydroxy-2-naphthoate + H+ | cytosol | - | 553601.3.795.peg | -
NPHS: naphthoate synthase | O-Succinylbenzoyl-CoA → CoA + 1,4-Dihydroxy-2-naphthoate | cytosol | 4.1.3.36 | 553601.3.896.peg | -
4HPL: 4-hydroxybenzoate:pyruvate ligase, reversible | 4-hydroxybenzoate + Pyruvate ⇌ chorismate | cytosol | - | - | -
ICHORS: isochorismate synthase | chorismate ⇌ Isochorismate | cytosol | 5.4.99.6 | 553601.3.893.peg | -
SEPHCHS: 2-succinyl-5-enolpyruvyl-6-hydroxy-3-cyclohexene-1-carboxylic-acid synthase | 2-Oxoglutarate + H+ + Isochorismate → 2-Succinyl-5-enolpyruvyl-6-hydroxy-3-cyclohexene-1-carboxylate + CO2 | cytosol | 2.2.1.9 | 553601.3.894.peg | -
SHCHCS3: 2-succinyl-6-hydroxy-2,4-cyclohexadiene-1-carboxylate synthase | 2-Succinyl-5-enolpyruvyl-6-hydroxy-3-cyclohexene-1-carboxylate → 2-Succinyl-6-hydroxy-2,4-cyclohexadiene-1-carboxylate + Pyruvate | cytosol | 4.2.99.20 | 553601.3.895.peg or 553601.3.2536.peg | -